# Cardiolipin Biosynthesis CL(22:5(7Z,10Z,13Z,16Z,19Z)/18:2(9Z,12Z)/16:0/18:4(6Z,9Z,12Z,15Z)) (SMP0705415)

Organism: Rattus norvegicus
Category: Metabolite Pathway / Metabolic

## Description
Cardiolipin (CL) is an important component of the inner mitochondrial membrane where it constitutes about 20% of the total lipid composition. It is essential for the optimal function of numerous enzymes that are involved in mitochondrial energy metabolism (Wikipedia). Cardiolipin biosynthesis occurs mainly in the mitochondria, but there also exists an alternative synthesis route for CDP-diacylglycerol that takes place in the endoplasmic reticulum. This second route may supplement this pathway. All membrane-localized enzymes are coloured dark green in the image. First, dihydroxyacetone phosphate (or glycerone phosphate) from glycolysis is used by the cytosolic enzyme glycerol-3-phosphate dehydrogenase [NAD(+)] to synthesize sn-glycerol 3-phosphate. Second, the mitochondrial outer membrane enzyme glycerol-3-phosphate acyltransferase esterifies an acyl-group to the sn-1 position of sn-glycerol 3-phosphate to form 1-acyl-sn-glycerol 3-phosphate (lysophosphatidic acid or LPA). Third, the enzyme 1-acyl-sn-glycerol-3-phosphate acyltransferase converts LPA into phosphatidic acid (PA or 1,2-diacyl-sn-glycerol 3-phosphate) by esterifying an acyl-group to the sn-2 position of the glycerol backbone. PA is then transferred to the inner mitochondrial membrane to continue cardiolipin synthesis. Fourth, magnesium-dependent phosphatidate cytidylyltransferase catalyzes the conversion of PA into CDP-diacylglycerol. Fifth, CDP-diacylglycerol--glycerol-3-phosphate 3-phosphatidyltransferase synthesizes phosphatidylglycerophosphate (PGP). Sixth, phosphatidylglycerophosphatase and protein-tyrosine phosphatase dephosphorylates PGP to form phosphatidylglycerol (PG). Last, cardiolipin synthase catalyzes the synthesis of cardiolipin by transferring a phosphatidyl group from a second CDP-diacylglycerol to PG. It requires a divalent metal cation cofactor.

## References
PMID 15057822, PMID 22673903, PMID 15489334, PMID 15632090